One subsystem of Lactobacillus jensenii IM3 (Tjmoutinho/Lactobacillus), a genome-scale metabolic model of Lactobacillus jensenii IM3: 6 reactions and 1 gene.
The model file names no subsystems; reactions are grouped by the subsystem or pathway that their identifiers have in BiGG, VMH, KEGG or MetaCyc, so a group may be only a fragment of its pathway.

reaction | equation | compartment | EC | gene rule | PMID
hydroxycinnamoyl-CoA:anthocyanidin 3,5-diglucoside 5-O-glucoside-6'''-O-hydroxycinnamoyltransferase | 4-Coumaroyl-CoA + Pelargonin <-> CoA + Pelargonidin 3-O-beta-D-glucoside 5-O-(6-coumaroyl-beta-D-glucoside) | cytosol | 2.3.1.153 | 1434657_._3_._peg_._495 | -
hydroxycinnamoyl-CoA:anthocyanidin 3,5-diglucoside 5-O-glucoside-6'''-O-hydroxycinnamoyltransferase | Caffeoyl-CoA + Cyanin <-> CoA + Cyanidin 3-glucoside 5-caffeoylglucoside | cytosol | 2.3.1.153 | 1434657_._3_._peg_._495 | -
hydroxycinnamoyl-CoA:anthocyanidin 3,5-diglucoside 5-O-glucoside-6'''-O-hydroxycinnamoyltransferase | Caffeoyl-CoA + Delphin <-> CoA + Delphinidin 3-glucoside 5-caffoyl-glucoside | cytosol | 2.3.1.153 | 1434657_._3_._peg_._495 | -
hydroxycinnamoyl-CoA:anthocyanidin 3,5-diglucoside 5-O-glucoside-6'''-O-hydroxycinnamoyltransferase | 4-Coumaroyl-CoA + Delphin <-> CoA + Delphinidin 3-O-beta-D-glucoside 5-O-(6-coumaroyl-beta-D-glucoside) | cytosol | 2.3.1.153 | 1434657_._3_._peg_._495 | -
hydroxycinnamoyl-CoA:anthocyanidin 3,5-diglucoside 5-O-glucoside-6'''-O-hydroxycinnamoyltransferase | Caffeoyl-CoA + Pelargonin <-> CoA + Pelargonidin 3-glucoside 5-caffeoylglucoside | cytosol | 2.3.1.153 | 1434657_._3_._peg_._495 | -
hydroxycinnamoyl-CoA:anthocyanidin 3,5-diglucoside 5-O-glucoside-6'''-O-hydroxycinnamoyltransferase | 4-Coumaroyl-CoA + Cyanin <-> CoA + Cyanidin 3-O-beta-D-glucoside 5-O-(6-coumaroyl-beta-D-glucoside) | cytosol | 2.3.1.153 | 1434657_._3_._peg_._495 | -

Subsystem: Anthocyanin biosynthesis